Carbon metabolism - Allostella sp. ATCC 35155
KEGG pathway stel01200
Organism: Allostella sp. ATCC 35155 (Prokaryotes > Bacteria > Alphaproteobacteria > Allostella)
Projected from a reference pathway through KEGG orthologs, so not all of it need apply to this organism.
Class: Pathway map

Carbon metabolism is the most basic aspect of life. This map presents an overall view of central carbon metabolism, where the number of carbons is shown for each compound denoted by a circle, excluding a cofactor (CoA, CoM, THF, or THMPT) that is replaced by an asterisk. The map contains carbon utilization pathways of glycolysis (map00010), pentose phosphate pathway (map00030), and citrate cycle (map00020), and six known carbon fixation pathways (map00710 and map00720) as well as some pathways of methane metabolism (map00680). The six carbon fixation pathways are: (1) reductive pentose phosphate cycle (Calvin cycle) in plants and cyanobacteria that perform oxygenic photosynthesis, (2) reductive citrate cycle in photosynthetic green sulfur bacteria and some chemolithoautotrophs, (3) 3-hydroxypropionate bi-cycle in photosynthetic green nonsulfur bacteria, two variants of 4-hydroxybutyrate pathways in Crenarchaeota called (4) hydroxypropionate-hydroxybutyrate cycle and (5) dicarboxylate-hydroxybutyrate cycle, and (6) reductive acetyl-CoA pathway in methanogenic bacteria.

Glycolysis (Embden-Meyerhof pathway), glucose => pyruvate (module M00001, complete in this genome)
(1) alpha-D-Glucose => alpha-D-Glucose 6-phosphate. ATP + alpha-D-Glucose <=> ADP + alpha-D-Glucose 6-phosphate (R01786, EC 2.7.1.2). Catalysed by glucokinase: glk (STAQ_24720).
(2) alpha-D-Glucose 6-phosphate <=> D-Fructose 6-phosphate (R13199, EC 5.3.1.9). Catalysed by glucose-6-phosphate isomerase: pgi (STAQ_47820).
(3) D-Fructose 6-phosphate => D-Fructose 1,6-bisphosphate. ATP + D-Fructose 6-phosphate <=> ADP + D-Fructose 1,6-bisphosphate (R00756, EC 2.7.1.11). Catalysed by ATP-dependent phosphofructokinase / diphosphate-dependent phosphofructokinase: pfkA (STAQ_37590).
(4) D-Fructose 1,6-bisphosphate <=> Glycerone phosphate + D-Glyceraldehyde 3-phosphate (R01068, EC 4.1.2.13). Catalysed by fructose-bisphosphate aldolase, class I: STAQ_45170.
(5) Glycerone phosphate <=> D-Glyceraldehyde 3-phosphate. D-Glyceraldehyde 3-phosphate <=> Glycerone phosphate (R01015, EC 5.3.1.1). Catalysed by triosephosphate isomerase (TIM): tpiA (STAQ_23840).
(6) D-Glyceraldehyde 3-phosphate <=> 3-Phospho-D-glyceroyl phosphate. D-Glyceraldehyde 3-phosphate + Orthophosphate + NAD+ <=> 3-Phospho-D-glyceroyl phosphate + NADH + H+ (R01061, EC 1.2.1.12). Catalysed by glyceraldehyde 3-phosphate dehydrogenase (phosphorylating): gapB (STAQ_45150).
(7) 3-Phospho-D-glyceroyl phosphate <=> 3-Phospho-D-glycerate. ATP + 3-Phospho-D-glycerate <=> ADP + 3-Phospho-D-glyceroyl phosphate (R01512, EC 2.7.2.3). Catalysed by phosphoglycerate kinase: pgk (STAQ_43650).
(8) 3-Phospho-D-glycerate <=> 2-Phospho-D-glycerate. 2-Phospho-D-glycerate <=> 3-Phospho-D-glycerate (R01518, EC 5.4.2.11, 5.4.2.12). Catalysed by 2,3-bisphosphoglycerate-independent phosphoglycerate mutase: gpmI (STAQ_42310); 2,3-bisphosphoglycerate-dependent phosphoglycerate mutase: STAQ_48290.
(9) 2-Phospho-D-glycerate <=> Phosphoenolpyruvate. 2-Phospho-D-glycerate <=> Phosphoenolpyruvate + H2O (R00658, EC 4.2.1.11). Catalysed by enolase 1/2/3: eno_1 (STAQ_23760), eno_2 (STAQ_40330).
(10) Phosphoenolpyruvate => Pyruvate. ATP + Pyruvate <=> ADP + Phosphoenolpyruvate (R00200, EC 2.7.1.40). Catalysed by pyruvate kinase: STAQ_38080.

Citrate cycle (TCA cycle, Krebs cycle) (module M00009, complete in this genome)
(1) Acetyl-CoA + Oxaloacetate <=> Citrate. Citrate + CoA <=> Acetyl-CoA + H2O + Oxaloacetate (R00351, EC 2.3.3.1). Catalysed by citrate synthase: STAQ_23980, STAQ_30160, STAQ_30170, STAQ_38400.
(2) Citrate => Isocitrate. Citrate <=> cis-Aconitate + H2O (R01325, EC 4.2.1.3). Catalysed by aconitate hydratase: STAQ_00400. Then: Isocitrate <=> cis-Aconitate + H2O (R01900, EC 4.2.1.3). Catalysed by aconitate hydratase: STAQ_00400. Alternatively: Citrate <=> Isocitrate (R01324, EC 4.2.1.3). Catalysed by aconitate hydratase: STAQ_00400.
(3) Isocitrate => 2-Oxoglutarate. Isocitrate + NADP+ <=> Oxalosuccinate + NADPH + H+ (R01899, EC 1.1.1.42). Catalysed by isocitrate dehydrogenase: STAQ_21460. Then: Oxalosuccinate <=> 2-Oxoglutarate + CO2 (R00268, EC 1.1.1.42). Catalysed by isocitrate dehydrogenase: STAQ_21460. Alternatively: Isocitrate + NADP+ <=> 2-Oxoglutarate + CO2 + NADPH + H+ (R00267, EC 1.1.1.42). Catalysed by isocitrate dehydrogenase: STAQ_21460.
(4) 2-Oxoglutarate + Enzyme N6-(lipoyl)lysine => [Dihydrolipoyllysine-residue succinyltransferase] S-succinyldihydrolipoyllysine. 2-Oxoglutarate + Thiamin diphosphate <=> 3-Carboxy-1-hydroxypropyl-ThPP + CO2 (R00621, EC 1.2.4.2). Catalysed by 2-oxoglutarate dehydrogenase E1 component: sucA (STAQ_43220). Then: 3-Carboxy-1-hydroxypropyl-ThPP + Enzyme N6-(lipoyl)lysine <=> [Dihydrolipoyllysine-residue succinyltransferase] S-succinyldihydrolipoyllysine + Thiamin diphosphate (R03316, EC 1.2.4.2). Catalysed by 2-oxoglutarate dehydrogenase E1 component: sucA. Alternatively: 2-Oxoglutarate + Enzyme N6-(lipoyl)lysine <=> [Dihydrolipoyllysine-residue succinyltransferase] S-succinyldihydrolipoyllysine + CO2 (R01700, EC 1.2.4.2). Catalysed by 2-oxoglutarate dehydrogenase E1 component: sucA.
(5) [Dihydrolipoyllysine-residue succinyltransferase] S-succinyldihydrolipoyllysine => Succinyl-CoA + Enzyme N6-(dihydrolipoyl)lysine. Succinyl-CoA + Enzyme N6-(dihydrolipoyl)lysine <=> CoA + [Dihydrolipoyllysine-residue succinyltransferase] S-succinyldihydrolipoyllysine (R02570, EC 2.3.1.61). Catalysed by 2-oxoglutarate dehydrogenase E2 component (dihydrolipoamide succinyltransferase): sucB (STAQ_43210).
(6) Enzyme N6-(dihydrolipoyl)lysine => Enzyme N6-(lipoyl)lysine. Enzyme N6-(dihydrolipoyl)lysine + NAD+ <=> Enzyme N6-(lipoyl)lysine + NADH + H+ (R07618, EC 1.8.1.4). Catalysed by dihydrolipoyl dehydrogenase: STAQ_16280, STAQ_23710, STAQ_43200.
  Alternative to steps 4-5: 2-Oxoglutarate <=> Succinyl-CoA. 2 Reduced ferredoxin + Succinyl-CoA + CO2 + 2 H+ <=> 2 Oxidized ferredoxin + 2-Oxoglutarate + CoA (R01197, EC 1.2.7.11, 1.2.7.3). Catalysed by 2-oxoglutarate/2-oxoacid ferredoxin oxidoreductase subunit alpha: STAQ_01950; 2-oxoglutarate/2-oxoacid ferredoxin oxidoreductase subunit beta: STAQ_01960.
(7) Succinyl-CoA <=> Succinate. ATP + Succinate + CoA <=> ADP + Orthophosphate + Succinyl-CoA (R00405, EC 6.2.1.5). Catalysed by succinyl-CoA synthetase alpha subunit: STAQ_43230; succinyl-CoA synthetase beta subunit: sucC (STAQ_43240).
(8) Succinate <=> Fumarate. Quinone + Succinate <=> Hydroquinone + Fumarate (R02164, EC 1.3.5.1). Catalysed by succinate dehydrogenase flavoprotein subunit: STAQ_13230, STAQ_45520; succinate dehydrogenase iron-sulfur subunit: STAQ_45530; succinate dehydrogenase cytochrome b subunit: sdhC (STAQ_45500); succinate dehydrogenase membrane anchor subunit: STAQ_45510.
(9) Fumarate <=> (S)-Malate. (S)-Malate <=> Fumarate + H2O (R01082, EC 4.2.1.2). Catalysed by fumarate hydratase, class I: STAQ_49690; fumarate hydratase, class II: fumC (STAQ_30790).
(10) (S)-Malate <=> Oxaloacetate. (S)-Malate + NAD+ <=> Oxaloacetate + NADH + H+ (R00342, EC 1.1.1.37). Catalysed by malate dehydrogenase: mdh (STAQ_43250).

Pentose phosphate pathway, non-oxidative phase, fructose-6P => ribose-5P (module M00007, complete in this genome)
(1) D-Fructose 6-phosphate + D-Glyceraldehyde 3-phosphate <=> D-Erythrose 4-phosphate + D-Xylulose 5-phosphate (R01067, EC 2.2.1.1). Catalysed by transketolase: STAQ_38770, STAQ_38780, tklB (STAQ_45140).
(2) D-Erythrose 4-phosphate + D-Fructose 6-phosphate <=> Sedoheptulose 7-phosphate + D-Glyceraldehyde 3-phosphate. Sedoheptulose 7-phosphate + D-Glyceraldehyde 3-phosphate <=> D-Erythrose 4-phosphate + D-Fructose 6-phosphate (R08575, EC 2.2.1.2). Catalysed by transaldolase: tal (STAQ_43160).
(3) Sedoheptulose 7-phosphate + D-Glyceraldehyde 3-phosphate <=> D-Ribose 5-phosphate + D-Xylulose 5-phosphate (R01641, EC 2.2.1.1). Catalysed by transketolase: STAQ_38770, STAQ_38780, tklB.
(4) D-Xylulose 5-phosphate <=> D-Ribulose 5-phosphate. D-Ribulose 5-phosphate <=> D-Xylulose 5-phosphate (R01529, EC 5.1.3.1). Catalysed by ribulose-phosphate 3-epimerase: STAQ_32850.
(5) D-Ribulose 5-phosphate <=> D-Ribose 5-phosphate. D-Ribose 5-phosphate <=> D-Ribulose 5-phosphate (R01056, EC 5.3.1.6). Catalysed by ribose 5-phosphate isomerase B: STAQ_22070.

Glycine cleavage system (module M00621, complete in this genome)
(1) Glycine + Lipoylprotein <=> [Protein]-S8-aminomethyldihydrolipoyllysine + CO2 (R03425, EC 1.4.4.2). Catalysed by glycine cleavage system P protein (glycine dehydrogenase) subunit 1: gcvPA (STAQ_49620); glycine cleavage system P protein (glycine dehydrogenase) subunit 2: STAQ_49630.
(2) [Protein]-S8-aminomethyldihydrolipoyllysine + Tetrahydrofolate <=> Dihydrolipoylprotein + 5,10-Methylenetetrahydrofolate + Ammonia (R04125, EC 2.1.2.10). Catalysed by glycine cleavage system T protein (aminomethyltransferase): gcvT2 (STAQ_49600).
(3) Dihydrolipoylprotein => Lipoylprotein. Dihydrolipoylprotein + NAD+ <=> Lipoylprotein + NADH + H+ (R03815, EC 1.8.1.4). Catalysed by dihydrolipoyl dehydrogenase: STAQ_16280, STAQ_23710, STAQ_43200.
(4) From the substrate of step 2: Glycine + Tetrahydrofolate => Ammonia + 5,10-Methylenetetrahydrofolate. Glycine + Tetrahydrofolate + NAD+ <=> 5,10-Methylenetetrahydrofolate + Ammonia + CO2 + NADH + H+ (R01221, EC 1.4.1.27). Catalysed by glycine cleavage system P protein (glycine dehydrogenase) subunit 1: gcvPA; glycine cleavage system P protein (glycine dehydrogenase) subunit 2: STAQ_49630; dihydrolipoyl dehydrogenase: STAQ_16280, STAQ_23710, STAQ_43200; glycine cleavage system T protein (aminomethyltransferase): gcvT2; glycine cleavage system H protein: gcvH (STAQ_49610).

Serine biosynthesis, glycerate-3P => serine (module M00020, complete in this genome)
(1) 3-Phospho-D-glycerate => 3-Phosphonooxypyruvate. 3-Phospho-D-glycerate + NAD+ <=> 3-Phosphonooxypyruvate + NADH + H+ (R01513, EC 1.1.1.95). Catalysed by D-3-phosphoglycerate dehydrogenase / 2-oxoglutarate reductase: STAQ_00960, STAQ_12090, STAQ_15070, STAQ_21780, STAQ_22710.
(2) 3-Phosphonooxypyruvate => O-Phospho-L-serine. O-Phospho-L-serine + 2-Oxoglutarate <=> 3-Phosphonooxypyruvate + L-Glutamate (R04173, EC 2.6.1.52). Catalysed by phosphoserine aminotransferase: STAQ_00970.
(3) O-Phospho-L-serine => L-Serine. O-Phospho-L-serine + H2O <=> L-Serine + Orthophosphate (R00582, EC 3.1.3.3). Catalysed by phosphoserine phosphatase: STAQ_28780.

Propanoyl-CoA metabolism, propanoyl-CoA => succinyl-CoA (module M00741, complete in this genome)
(1) Propanoyl-CoA => (S)-Methylmalonyl-CoA. ATP + Propanoyl-CoA + HCO3- <=> ADP + Orthophosphate + (S)-Methylmalonyl-CoA (R01859, EC 6.4.1.3). Catalysed by propionyl-CoA carboxylase alpha subunit: pccA (STAQ_08280); propionyl-CoA carboxylase beta subunit: STAQ_08260.
(2) (S)-Methylmalonyl-CoA => (R)-Methylmalonyl-CoA. (R)-Methylmalonyl-CoA <=> (S)-Methylmalonyl-CoA (R02765, EC 5.1.99.1). Catalysed by methylmalonyl-CoA/ethylmalonyl-CoA epimerase: STAQ_24360.
(3) (R)-Methylmalonyl-CoA <=> Succinyl-CoA (R00833, EC 5.4.99.2). Catalysed by methylmalonyl-CoA mutase: STAQ_06560.

Cysteine biosynthesis, serine => cysteine (module M00021, complete in this genome)
(1) L-Serine => O-Acetyl-L-serine. L-Serine + Acetyl-CoA <=> O-Acetyl-L-serine + CoA (R00586, EC 2.3.1.30). Catalysed by serine O-acetyltransferase: STAQ_18870.
(2) O-Acetyl-L-serine + Hydrogen sulfide => L-Cysteine. O-Acetyl-L-serine + Hydrogen sulfide <=> L-Cysteine + Acetate (R00897, EC 2.5.1.47). Catalysed by cysteine synthase: cysK (STAQ_11200), STAQ_30110.

CAM (Crassulacean acid metabolism), light (module M00169, complete in this genome)
(1) (S)-Malate <=> Pyruvate + CO2. (S)-Malate + NADP+ <=> Pyruvate + CO2 + NADPH + H+ (R00216, EC 1.1.1.40). Catalysed by malate dehydrogenase (oxaloacetate-decarboxylating)(NADP+): STAQ_08340, STAQ_49430.
(2) Pyruvate => Phosphoenolpyruvate. ATP + Pyruvate + Orthophosphate <=> AMP + Phosphoenolpyruvate + Diphosphate (R00206, EC 2.7.9.1). Catalysed by pyruvate, orthophosphate dikinase: STAQ_24190, STAQ_32160.

Reductive pentose phosphate cycle (Calvin cycle) (module M00165, partly present)
(1) CO2 + D-Ribulose 1,5-bisphosphate => 3-Phospho-D-glycerate. Reaction R00024. No gene is listed for this step.
(2) 3-Phospho-D-glycerate <=> 3-Phospho-D-glyceroyl phosphate. Reaction R01512 (pgk), as in step 7 of module M00001.
(3) 3-Phospho-D-glyceroyl phosphate <=> D-Glyceraldehyde 3-phosphate. Reaction R01061 (gapB), as in step 6 of module M00001.
(4) D-Glyceraldehyde 3-phosphate <=> Glycerone phosphate. Reaction R01015 (tpiA), as in step 5 of module M00001.
(5) D-Glyceraldehyde 3-phosphate + Glycerone phosphate <=> D-Fructose 1,6-bisphosphate. Reaction R01068 (STAQ_45170), as in step 4 of module M00001.
(6) D-Fructose 1,6-bisphosphate => D-Fructose 6-phosphate. D-Fructose 1,6-bisphosphate + H2O <=> D-Fructose 6-phosphate + Orthophosphate (R00762, EC 3.1.3.11). Catalysed by fructose-1,6-bisphosphatase II / sedoheptulose-1,7-bisphosphatase: gplX (STAQ_24840).
(7) D-Fructose 6-phosphate + D-Glyceraldehyde 3-phosphate <=> D-Erythrose 4-phosphate + D-Xylulose 5-phosphate. Reaction R01067 (STAQ_38770, STAQ_38780, tklB), as in step 1 of module M00007.
(8) D-Erythrose 4-phosphate + Glycerone phosphate => Sedoheptulose 1,7-bisphosphate. Sedoheptulose 1,7-bisphosphate <=> Glycerone phosphate + D-Erythrose 4-phosphate (R01829, EC 4.1.2.13). Catalysed by fructose-bisphosphate aldolase, class I: STAQ_45170.
(9) From the product of step 7: D-Erythrose 4-phosphate + D-Fructose 6-phosphate <=> Sedoheptulose 7-phosphate + D-Glyceraldehyde 3-phosphate. Reaction R08575 (tal), as in step 2 of module M00007.
(10) From the product of step 8: Sedoheptulose 1,7-bisphosphate => Sedoheptulose 7-phosphate. Sedoheptulose 1,7-bisphosphate + H2O <=> Sedoheptulose 7-phosphate + Orthophosphate (R01845, EC 3.1.3.11, 3.1.3.37). Catalysed by fructose-1,6-bisphosphatase II / sedoheptulose-1,7-bisphosphatase: gplX.
(11) Sedoheptulose 7-phosphate + D-Glyceraldehyde 3-phosphate <=> D-Ribose 5-phosphate + D-Xylulose 5-phosphate. Reaction R01641 (STAQ_38770, STAQ_38780, tklB), as in step 3 of module M00007.
(12) D-Ribose 5-phosphate <=> D-Ribulose 5-phosphate. Reaction R01056 (STAQ_22070), as in step 5 of module M00007.
(13) From the product of step 11: D-Xylulose 5-phosphate <=> D-Ribulose 5-phosphate. Reaction R01529 (STAQ_32850), as in step 4 of module M00007.
(14) D-Ribulose 5-phosphate => D-Ribulose 1,5-bisphosphate. Reaction R01523. No gene is listed for this step.

Reductive citrate cycle (Arnon-Buchanan cycle) (module M00173, partly present)
(1) Acetyl-CoA <=> Pyruvate. 2 Reduced ferredoxin + Acetyl-CoA + CO2 + 2 H+ <=> 2 Oxidized ferredoxin + Pyruvate + CoA (R01196, EC 1.2.7.11). Catalysed by 2-oxoglutarate/2-oxoacid ferredoxin oxidoreductase subunit alpha: STAQ_01950; 2-oxoglutarate/2-oxoacid ferredoxin oxidoreductase subunit beta: STAQ_01960.
(2) Pyruvate => Phosphoenolpyruvate. ATP + Pyruvate + H2O <=> AMP + Phosphoenolpyruvate + Orthophosphate (R00199, EC 2.7.9.2). Catalysed by pyruvate, water dikinase: ppsA (STAQ_10140). Alternatively: Reaction R00206 (STAQ_24190, STAQ_32160), as in step 2 of module M00169.
(3) Phosphoenolpyruvate => Oxaloacetate. Orthophosphate + Oxaloacetate <=> H2O + Phosphoenolpyruvate + CO2 (R00345, EC 4.1.1.31). Catalysed by phosphoenolpyruvate carboxylase: STAQ_17360.
(4) Oxaloacetate <=> (S)-Malate. Reaction R00342 (mdh), as in step 10 of module M00009.
(5) (S)-Malate <=> Fumarate. Reaction R01082 (STAQ_49690, fumC), as in step 9 of module M00009.
(6) Fumarate <=> Succinate. Reaction R02164 (STAQ_13230, STAQ_45520, STAQ_45530, sdhC, STAQ_45510), as in step 8 of module M00009.
(7) Succinate <=> Succinyl-CoA. Reaction R00405 (STAQ_43230, sucC), as in step 7 of module M00009.
(8) Succinyl-CoA <=> 2-Oxoglutarate. Reaction R01197 (STAQ_01950, STAQ_01960), as in the alternative to steps 4-5 of module M00009.
(9) 2-Oxoglutarate <=> Isocitrate. Reaction R00267 (STAQ_21460), as in step 3 of module M00009.
(10) Isocitrate => cis-Aconitate. Reaction R01900 (STAQ_00400), as in step 2 of module M00009.
(11) cis-Aconitate => Citrate. Reaction R01325 (STAQ_00400), as in step 2 of module M00009.
(12) Citrate => (3S)-Citryl-CoA. Reaction R01322. No gene is listed for this step.
(13) (3S)-Citryl-CoA => Oxaloacetate + Acetyl-CoA. Reaction R00354. No gene is listed for this step.

Pentose phosphate pathway (Pentose phosphate cycle) (module M00004, partly present)
(1) beta-D-Glucose 6-phosphate => D-Glucono-1,5-lactone 6-phosphate. Reaction R02736 or R10907. No gene is listed for this step.
(2) D-Glucono-1,5-lactone 6-phosphate => 6-Phospho-D-gluconate. Reaction R02035. No gene is listed for this step.
(3) 6-Phospho-D-gluconate => D-Ribulose 5-phosphate. 6-Phospho-D-gluconate + NADP+ <=> D-Ribulose 5-phosphate + CO2 + NADPH + H+ (R01528, EC 1.1.1.44). Catalysed by 6-phosphogluconate dehydrogenase: gnd (STAQ_14520). Alternatively: 6-Phospho-D-gluconate + NAD+ <=> D-Ribulose 5-phosphate + CO2 + NADH + H+ (R10221, EC 1.1.1.343). Catalysed by 6-phosphogluconate dehydrogenase: gnd.
(4) D-Ribulose 5-phosphate <=> D-Xylulose 5-phosphate. Reaction R01529 (STAQ_32850), as in step 4 of module M00007.
(5) From the product of step 3: D-Ribulose 5-phosphate <=> D-Ribose 5-phosphate. Reaction R01056 (STAQ_22070), as in step 5 of module M00007.
(6) D-Ribose 5-phosphate + D-Xylulose 5-phosphate <=> Sedoheptulose 7-phosphate + D-Glyceraldehyde 3-phosphate. Reaction R01641 (STAQ_38770, STAQ_38780, tklB), as in step 3 of module M00007.
(7) Sedoheptulose 7-phosphate + D-Glyceraldehyde 3-phosphate <=> D-Erythrose 4-phosphate + D-Fructose 6-phosphate. Reaction R08575 (tal), as in step 2 of module M00007.
(8) D-Erythrose 4-phosphate + D-Xylulose 5-phosphate <=> D-Fructose 6-phosphate + D-Glyceraldehyde 3-phosphate. Reaction R01067 (STAQ_38770, STAQ_38780, tklB), as in step 1 of module M00007.
(9) D-Fructose 6-phosphate <=> alpha-D-Glucose 6-phosphate. Reaction R13199 (pgi), as in step 2 of module M00001.
(10) alpha-D-Glucose 6-phosphate <=> beta-D-Glucose 6-phosphate (R02739, EC 5.3.1.9). Catalysed by glucose-6-phosphate isomerase: pgi.

Ethylmalonyl pathway (module M00373, partly present)
(1) Acetyl-CoA <=> Acetoacetyl-CoA. 2 Acetyl-CoA <=> CoA + Acetoacetyl-CoA (R00238, EC 2.3.1.16, 2.3.1.9). Catalysed by acetyl-CoA C-acetyltransferase: STAQ_14270, STAQ_19490, STAQ_32100, STAQ_44420.
(2) Acetoacetyl-CoA <=> (R)-3-Hydroxybutanoyl-CoA. (R)-3-Hydroxybutanoyl-CoA + NADP+ <=> Acetoacetyl-CoA + NADPH + H+ (R01977, EC 1.1.1.36). Catalysed by acetoacetyl-CoA reductase: STAQ_44430.
(3) (R)-3-Hydroxybutanoyl-CoA <=> Crotonoyl-CoA. (R)-3-Hydroxybutanoyl-CoA <=> Crotonoyl-CoA + H2O (R03027, EC 4.2.1.55). Catalysed by 3-hydroxybutyryl-CoA dehydratase: phaJ (STAQ_47750).
(4) Crotonoyl-CoA => (2S)-Ethylmalonyl-CoA. Reaction R09291. No gene is listed for this step.
(5) (2S)-Ethylmalonyl-CoA <=> (2R)-Ethylmalonyl-CoA (R09979, EC 5.1.99.1). Catalysed by methylmalonyl-CoA/ethylmalonyl-CoA epimerase: STAQ_24360.
(6) (2R)-Ethylmalonyl-CoA => (2S)-Methylsuccinyl-CoA. Reaction R09292. No gene is listed for this step.
(7) (2S)-Methylsuccinyl-CoA => 2-Methylfumaryl-CoA. (2S)-Methylsuccinyl-CoA + Electron-transferring flavoprotein <=> 2-Methylfumaryl-CoA + Reduced electron-transferring flavoprotein (R09293, EC 1.3.8.12). Catalysed by (2S)-methylsuccinyl-CoA dehydrogenase: STAQ_45970.
(8) 2-Methylfumaryl-CoA <=> L-erythro-3-Methylmalyl-CoA. Reaction R05076. No gene is listed for this step.
(9) L-erythro-3-Methylmalyl-CoA <=> Propanoyl-CoA + Glyoxylate. Reaction R00934. No gene is listed for this step.
(10) Glyoxylate <=> L-Malyl-CoA. Reaction R00473. No gene is listed for this step.
(11) L-Malyl-CoA => (S)-Malate. Reaction R10612. No gene is listed for this step.
(12) From the product of step 9: Propanoyl-CoA => (S)-Methylmalonyl-CoA. Reaction R01859 (pccA, STAQ_08260), as in step 1 of module M00741.
(13) (S)-Methylmalonyl-CoA => (R)-Methylmalonyl-CoA. Reaction R02765 (STAQ_24360), as in step 2 of module M00741.
(14) (R)-Methylmalonyl-CoA => Succinyl-CoA. Reaction R00833 (STAQ_06560), as in step 3 of module M00741.

Formaldehyde assimilation, serine pathway (module M00346, partly present)
(1) Glycine => L-Serine. 5,10-Methylenetetrahydrofolate + Glycine + H2O <=> Tetrahydrofolate + L-Serine (R00945, EC 2.1.2.1). Catalysed by glycine hydroxymethyltransferase: glyA (STAQ_22080), STAQ_39830.
(2) L-Serine => Hydroxypyruvate. L-Serine + Glyoxylate <=> Hydroxypyruvate + Glycine (R00588, EC 2.6.1.45). Catalysed by alanine-glyoxylate transaminase / serine-glyoxylate transaminase / serine-pyruvate transaminase: STAQ_14940, STAQ_28930.
(3) Hydroxypyruvate => D-Glycerate. Reaction R01388. No gene is listed for this step.
(4) D-Glycerate => 2-Phospho-D-glycerate. D-Glycerate + ATP <=> 2-Phospho-D-glycerate + ADP (R08572, EC 2.7.1.165). Catalysed by glycerate 2-kinase: STAQ_38090.
(5) 2-Phospho-D-glycerate <=> Phosphoenolpyruvate. Reaction R00658 (eno_1, eno_2), as in step 9 of module M00001.
(6) Phosphoenolpyruvate => Oxaloacetate. Reaction R00345 (STAQ_17360), as in step 3 of module M00173.
(7) Oxaloacetate <=> (S)-Malate. Reaction R00342 (mdh), as in step 10 of module M00009.
(8) (S)-Malate => L-Malyl-CoA. Reaction R01256. No gene is listed for this step.
(9) L-Malyl-CoA <=> Glyoxylate. Reaction R00473. No gene is listed for this step.
(10) Glyoxylate => Glycine. Reaction R00588 (STAQ_14940, STAQ_28930), as in step 2 of module M00346.

Methylcitrate cycle (module M00982, partly present)
(1) Oxaloacetate + Propanoyl-CoA <=> 2-Methylcitrate. Reaction R00931. No gene is listed for this step.
(2) 2-Methylcitrate => 2-Methyl-trans-aconitate. Reaction R11263. No gene is listed for this step.
(3) 2-Methyl-trans-aconitate => (Z)-But-2-ene-1,2,3-tricarboxylate. Reaction R11264. No gene is listed for this step.
  Alternative to steps 2-3: 2-Methylcitrate => (Z)-But-2-ene-1,2,3-tricarboxylate. 2-Methylcitrate <=> (Z)-But-2-ene-1,2,3-tricarboxylate + H2O (R04424, EC 4.2.1.79). Catalysed by 2-methylcitrate dehydratase: prpD_2 (STAQ_25980).
(4) (Z)-But-2-ene-1,2,3-tricarboxylate <=> (2S,3R)-3-Hydroxybutane-1,2,3-tricarboxylate. (2S,3R)-3-Hydroxybutane-1,2,3-tricarboxylate <=> (Z)-But-2-ene-1,2,3-tricarboxylate + H2O (R04425, EC 4.2.1.99). Catalysed by aconitate hydratase A / 2-methylisocitrate dehydratase: STAQ_00400.
(5) (2S,3R)-3-Hydroxybutane-1,2,3-tricarboxylate <=> Succinate. (2S,3R)-3-Hydroxybutane-1,2,3-tricarboxylate <=> Pyruvate + Succinate (R00409, EC 4.1.3.30). Catalysed by methylisocitrate lyase: prpB (STAQ_31620).
(6) Succinate <=> Fumarate. Reaction R02164 (STAQ_13230, STAQ_45520, STAQ_45530, sdhC, STAQ_45510), as in step 8 of module M00009.
(7) Fumarate <=> (S)-Malate. Reaction R01082 (STAQ_49690, fumC), as in step 9 of module M00009.
(8) (S)-Malate <=> Oxaloacetate. Reaction R00342 (mdh), as in step 10 of module M00009.

Further reactions
  Acetyl-CoA => Malonyl-CoA. ATP + Acetyl-CoA + HCO3- <=> ADP + Orthophosphate + Malonyl-CoA (R00742, EC 6.4.1.2). Catalysed by acetyl-CoA carboxylase, biotin carboxylase subunit: STAQ_32360; acetyl-CoA carboxylase carboxyl transferase subunit alpha: accA_2 (STAQ_46350); acetyl-CoA carboxylase carboxyl transferase subunit beta: accD (STAQ_00460); acetyl-CoA carboxylase biotin carboxyl carrier protein: STAQ_32370.
  3-Hydroxypropionyl-CoA => Propenoyl-CoA. 3-Hydroxypropionyl-CoA <=> Propenoyl-CoA + H2O (R03045, EC 4.2.1.116). Catalysed by 3-hydroxypropionyl-coenzyme A dehydratase: crt (STAQ_38470).
  2-Methylfumaryl-CoA <=> 3-Methylfumaryl-CoA (R09283, EC 5.4.1.3). Catalysed by 2-methylfumaryl-CoA isomerase: mct (STAQ_26630).
  Crotonoyl-CoA <=> (S)-3-Hydroxybutanoyl-CoA. (S)-3-Hydroxybutanoyl-CoA <=> Crotonoyl-CoA + H2O (R03026, EC 4.2.1.150). Catalysed by short-chain-enoyl-CoA hydratase: paaG (STAQ_04630), STAQ_36090.
  (S)-3-Hydroxybutanoyl-CoA <=> Acetoacetyl-CoA. (S)-3-Hydroxybutanoyl-CoA + NAD+ <=> Acetoacetyl-CoA + NADH + H+ (R01975, EC 1.1.1.35). Catalysed by 3-hydroxyacyl-CoA dehydrogenase: STAQ_09190, STAQ_14280.
  Hydrogen peroxide => Oxygen. 2 Hydrogen peroxide <=> Oxygen + 2 H2O (R00009, EC 1.11.1.6). Catalysed by catalase: katE (STAQ_14560).
  Glyoxylate + L-Glutamate => 2-Oxoglutarate + Glycine. Glycine + 2-Oxoglutarate <=> Glyoxylate + L-Glutamate (R00372, EC 2.6.1.44). Catalysed by alanine-glyoxylate transaminase / serine-glyoxylate transaminase / serine-pyruvate transaminase: STAQ_14940, STAQ_28930.
  Glyoxylate => Glycine. L-Alanine + Glyoxylate <=> Pyruvate + Glycine (R00369, EC 2.6.1.44). Catalysed by alanine-glyoxylate transaminase / serine-glyoxylate transaminase / serine-pyruvate transaminase: STAQ_14940, STAQ_28930.
  Acetate => Acetyl-CoA. ATP + Acetate + CoA <=> AMP + Diphosphate + Acetyl-CoA (R00235, EC 6.2.1.1). Catalysed by acetyl-CoA synthetase: STAQ_03910, STAQ_18490, acs (STAQ_36190), acsA_1 (STAQ_37750), acsA_2 (STAQ_45920).
  Formate + Tetrahydrofolate => 10-Formyltetrahydrofolate. Tetrahydrofolate + Formate + ATP <=> ADP + Orthophosphate + 10-Formyltetrahydrofolate (R00943, EC 6.3.4.3). Catalysed by formate--tetrahydrofolate ligase: fhs (STAQ_08540).
  10-Formyltetrahydrofolate => 5,10-Methenyltetrahydrofolate. 5,10-Methenyltetrahydrofolate + H2O <=> 10-Formyltetrahydrofolate + H+ (R01655, EC 3.5.4.9). Catalysed by methylenetetrahydrofolate dehydrogenase (NADP+) / methenyltetrahydrofolate cyclohydrolase: folD (STAQ_06750).
  5,10-Methenyltetrahydrofolate => 5,10-Methylenetetrahydrofolate. 5,10-Methylenetetrahydrofolate + NADP+ <=> 5,10-Methenyltetrahydrofolate + NADPH (R01220, EC 1.5.1.5). Catalysed by methylenetetrahydrofolate dehydrogenase (NADP+) / methenyltetrahydrofolate cyclohydrolase: folD.
  5,10-Methylenetetrahydrofolate => 5-Methyltetrahydrofolate. 5-Methyltetrahydrofolate + NAD+ <=> 5,10-Methylenetetrahydrofolate + NADH + H+ (R07168, EC 1.5.1.54). Catalysed by methylenetetrahydrofolate reductase (NADH): STAQ_05890.
  Propanoyl-CoA => Propenoyl-CoA. Electron-transferring flavoprotein + Propanoyl-CoA <=> Reduced electron-transferring flavoprotein + Propenoyl-CoA (R04432, EC 1.3.8.1). Catalysed by butyryl-CoA dehydrogenase: mmgC (STAQ_08420), STAQ_36110.
  3-Oxopropanoate => Acetyl-CoA. 3-Oxopropanoate + CoA + NAD+ <=> Acetyl-CoA + CO2 + NADH + H+ (R00705, EC 1.2.1.18, 1.2.1.27). Catalysed by malonate-semialdehyde dehydrogenase (acetylating) / methylmalonate-semialdehyde dehydrogenase: mmsA-1 (STAQ_16430).
  3-Oxopropanoate => Acetyl-CoA. 3-Oxopropanoate + CoA + NADP+ <=> Acetyl-CoA + CO2 + NADPH + H+ (R00706, EC 1.2.1.18). Catalysed by malonate-semialdehyde dehydrogenase (acetylating) / methylmalonate-semialdehyde dehydrogenase: mmsA-1.
  D-Ribose 5-phosphate <=> 5-Phospho-alpha-D-ribose 1-diphosphate. ATP + D-Ribose 5-phosphate <=> AMP + 5-Phospho-alpha-D-ribose 1-diphosphate (R01049, EC 2.7.6.1). Catalysed by ribose-phosphate pyrophosphokinase: prs (STAQ_43020).
  (S)-Malate <=> Acetyl-CoA + Glyoxylate. (S)-Malate + CoA <=> Acetyl-CoA + H2O + Glyoxylate (R00472, EC 2.3.3.9). Catalysed by malate synthase: STAQ_30750.
  Pyruvate => Acetyl-CoA. Pyruvate + CoA + NAD+ <=> Acetyl-CoA + CO2 + NADH + H+ (R00209, EC 1.2.1.104). Catalysed by pyruvate dehydrogenase E1 component subunit alpha: pdhA (STAQ_23740); pyruvate dehydrogenase E1 component subunit beta: pdhB (STAQ_23730); pyruvate dehydrogenase E1 component: STAQ_24590; dihydrolipoyl dehydrogenase: STAQ_16280, STAQ_23710, STAQ_43200; pyruvate dehydrogenase E2 component (dihydrolipoyllysine-residue acetyltransferase): pdhC (STAQ_23720).
  Succinate semialdehyde <=> 4-Hydroxybutanoic acid. 4-Hydroxybutanoic acid + NAD+ <=> Succinate semialdehyde + NADH + H+ (R01644, EC 1.1.1.61). Catalysed by 4-hydroxybutyrate dehydrogenase: gbd (STAQ_13280); 4-hydroxybutyrate dehydrogenase / sulfolactaldehyde 3-reductase: STAQ_18190.
  Butanoyl-CoA => Crotonoyl-CoA. Butanoyl-CoA + FAD <=> FADH2 + Crotonoyl-CoA (R01175, EC 1.3.8.1). Catalysed by butyryl-CoA dehydrogenase: mmgC, STAQ_36110.
  (S)-3-Hydroxybutanoyl-CoA <=> Acetoacetyl-CoA. (S)-3-Hydroxybutanoyl-CoA + NADP+ <=> Acetoacetyl-CoA + NADPH + H+ (R01976, EC 1.1.1.157). Catalysed by 3-hydroxybutyryl-CoA dehydrogenase: STAQ_33510, STAQ_37650, STAQ_44190, STAQ_50400.
  2-Oxoglutarate => Succinyl-CoA. 2-Oxoglutarate + CoA + NAD+ <=> Succinyl-CoA + CO2 + NADH + H+ (R08549, EC 1.2.1.105). Catalysed by 2-oxoglutarate dehydrogenase E1 component: sucA; dihydrolipoyl dehydrogenase: STAQ_16280, STAQ_23710, STAQ_43200; 2-oxoglutarate dehydrogenase E2 component (dihydrolipoamide succinyltransferase): sucB.
  alpha-D-Glucose 6-phosphate <=> beta-D-Fructose 6-phosphate (R02740, EC 5.3.1.9). Catalysed by glucose-6-phosphate isomerase: pgi.
  L-Serine => Ammonia + Pyruvate. L-Serine <=> Pyruvate + Ammonia (R00220, EC 4.3.1.19). Catalysed by threonine dehydratase: STAQ_08550, STAQ_14630, STAQ_15630, STAQ_21860, STAQ_30420.
  Formate => CO2. Formate + NAD+ <=> H+ + CO2 + NADH (R00519, EC 1.17.1.9). Catalysed by formate dehydrogenase major subunit: fdsA (STAQ_01650); formate dehydrogenase iron-sulfur subunit: fdsB (STAQ_01640); formate dehydrogenase subunit delta: STAQ_01670; formate dehydrogenase subunit gamma: STAQ_01630.
  D-Gluconic acid => 6-Phospho-D-gluconate. ATP + D-Gluconic acid <=> ADP + 6-Phospho-D-gluconate (R01737, EC 2.7.1.12). Catalysed by gluconokinase: STAQ_14530.
  Formaldehyde => Formate. S-Formylglutathione + H2O <=> Formate + Glutathione (R00527, EC 3.1.2.12). Catalysed by S-formylglutathione hydrolase: fghA (STAQ_20140).
  Formaldehyde => Formate. S-(Hydroxymethyl)glutathione + NAD+ <=> S-Formylglutathione + NADH + H+ (R06983, EC 1.1.1.284). Catalysed by S-(hydroxymethyl)glutathione dehydrogenase / alcohol dehydrogenase: STAQ_20130, STAQ_26560.
  Links beta-D-Glucose and D-Glucono-1,5-lactone. beta-D-Glucose + NAD+ <=> D-Glucono-1,5-lactone + NADH + H+ (R01520, EC 1.1.1.47). Catalysed by glucose 1-dehydrogenase: STAQ_45420.
  D-Glucono-1,5-lactone => D-Gluconic acid. D-Glucono-1,5-lactone + H2O <=> D-Gluconic acid (R01519, EC 3.1.1.17). Catalysed by gluconolactonase: STAQ_01490, STAQ_20520, STAQ_21740, STAQ_28380, STAQ_45580.
  Links beta-D-Glucose and D-Glucono-1,5-lactone. beta-D-Glucose + NADP+ <=> D-Glucono-1,5-lactone + NADPH + H+ (R01521, EC 1.1.1.47). Catalysed by glucose 1-dehydrogenase: STAQ_45420.

Modules complete in this genome
  Serine biosynthesis, glycerate-3P => serine (M00020)
  Cysteine biosynthesis, serine => cysteine (M00021)
  Citrate cycle, first carbon oxidation, oxaloacetate => 2-oxoglutarate (M00010)
  Citrate cycle, second carbon oxidation, 2-oxoglutarate => oxaloacetate (M00011)
  Glycolysis, core module involving three-carbon compounds (M00002)
  PRPP biosynthesis, ribose-5P => PRPP (M00005)
  Glycolysis (Embden-Meyerhof pathway), glucose => pyruvate (M00001)
  Pentose phosphate pathway, non-oxidative phase, fructose-6P => ribose-5P (M00007)
  Citrate cycle (TCA cycle, Krebs cycle) (M00009)
  Propanoyl-CoA metabolism, propanoyl-CoA => succinyl-CoA (M00741)
  Glycine cleavage system (M00621)
  CAM (Crassulacean acid metabolism), dark (M00168)
  Pyruvate oxidation, pyruvate => acetyl-CoA (M00307)
  CAM (Crassulacean acid metabolism), light (M00169)
